One subsystem of AUG15_reduced_model_CF_ZeLa_P6_Bio146 (LewisLabUCSD/iCHO3K), a genome-scale metabolic model of an organism or community that the file does not name: 28 reactions and 47 genes.

1. glyceraldehyde-3-phosphate dehydrogenase (NADH Repair)
   h2o + NADH → (R)-Nadhx(2-)  (mitochondrion)
   Genes: Gapdh

2. NAD(P)h_x epimerase
   (R)-Nadhx(2-) → (6s)-6-beta-hydroxy-1,4,5,6-tetrahydronicotinamide-adenine dinucleotide  (mitochondrion)
   Genes: Naxe

3. NAD(P)h_x dehydratase
   atp c10h12n5o13p3 + (6s)-6-beta-hydroxy-1,4,5,6-tetrahydronicotinamide-adenine dinucleotide → H+ + NADH + adp c10h12n5o10p2 + phosphate  (mitochondrion)
   Genes: Naxd

4. glyceraldehyde-3-phosphate dehydrogenase (NADPH Repair)
   h2o + NADPH → (R)-Nadphx  (mitochondrion)
   Genes: Gapdh

5. NAD(P)h_x epimerase
   (R)-Nadphx → (S)-Nadphx  (mitochondrion)
   Genes: Naxe

6. NAD(P)h_x dehydratase
   atp c10h12n5o13p3 + (S)-Nadphx → H+ + NADPH + adp c10h12n5o10p2 + phosphate  (mitochondrion)
   Genes: Naxd

7. NAD kinase, mitochondrial, EC 2.7.1.23
   NAD+ + atp c10h12n5o13p3 → H+ + NADP+ + adp c10h12n5o10p2  (mitochondrion)
   Genes: Nadk2

8. BiGGRxn81
   NAD+ + dgtp c10h12n5o13p3 ⇌ H+ + NADP+ + dgdp c10h12n5o10p2  (cytosol)
   Genes: Nadk2

9. BiGGRxn71
   h2o [mitochondrion] + NAD+ [mitochondrion] ⇌ H+ [mitochondrion] + adpribose c15h21n5o14p2 [cytosol] + nicotinamide [mitochondrion]
   Genes: Sirt4 or Sirt7 or Sirt3 or Sirt1 or Acer3 or Sirt5 or Sirt2 or Naaa

10. BiGGRxn72
   h2o + NADP+ ⇌ NAD+ + phosphate  (mitochondrion)
   Genes: Ctdspl2 or Inpp5f or LOC100758638 or Ptpdc1 or Pxylp1 or Sgpp2 or Sacm1l or Fig4 or Plpp6 or LOC107977536 or LOC107977589

11. Acid Phosphatase
   h2o + NADP+ → NAD+ + phosphate  (cytosol)
   Genes: Noct or Acp3

12. NAD+:Protein-L-Arginine ADP-D-Ribosyltransferase
   NAD+ + protein-l-arginine → H+ + protein-omega-n-(adenosine-5'-diphosphate-d-ribosyl)-l-arginine + nicotinamide  (cytosol)
   Genes: Sirt6 or Art4 or Art1 or Art5

13. NMN synthetase, EC 2.4.2.12
   H+ + 5-phospho-alpha-d-ribose 1-diphosphate + nicotinamide → diphosphate + nmn c11h14n2o8p  (cytosol)
   Genes: Nampt

14. Nicotinamide-Nucleotide Adenylyltransferase
   atp c10h12n5o13p3 + H+ + nmn c11h14n2o8p ⇌ diphosphate + NAD+  (cytosol)
   Genes: Nmnat3 or Nmnat2 or Nmnat2

15. Nicotinamide N-methyltransferase, EC 2.1.1.1
   s-adenosyl-l-methionine + nicotinamide → s-adenosyl-l-homocysteine + 1 methylnicotinamide c7h9n2o  (cytosol)
   Genes: Nnmt

16. purine-nucleoside phosphorylase, EC 2.4.2, 2.4.2.1
   phosphate + n ribosylnicotinamide c11h15n2o5 ⇌ H+ + alpha-d-ribose 1-phosphate + nicotinamide  (cytosol)
   Genes: Pnp

17. nucleotide phosphatase, EC 2.4.2.1
   H+ + alpha-d-ribose 1-phosphate + nicotinate → phosphate + nicotinate d-ribonucleoside  (cytosol)
   Genes: Pnp

18. Nicotinate D-Ribonucleoside Kinase, EC 2.7.1.173
   atp c10h12n5o13p3 + nicotinate d-ribonucleoside → H+ + adp c10h12n5o10p2 + nicotinate d-ribonucleotide  (cytosol)

19. nicotinate phosphoribosyltransferase
   atp c10h12n5o13p3 + h2o + 5-phospho-alpha-d-ribose 1-diphosphate + nicotinate ⇌ diphosphate + phosphate + adp c10h12n5o10p2 + nicotinate d-ribonucleotide  (cytosol)
   Genes: Naprt

20. Nicotinate-Nucleotide Adenylyltransferase, EC 2.7.7.1, 2.7.7.18
   atp c10h12n5o13p3 + H+ + nicotinate d-ribonucleotide → diphosphate + deamino-nad+  (cytosol)
   Genes: Nmnat3 or Nmnat2 or Nmnat2 or Nmnat1

21. NAD synthase (glutamine-hydrolysing), EC 6.3.5.1
   atp c10h12n5o13p3 + h2o + l-glutamine + deamino-nad+ → amp c10h12n5o7p + H+ + diphosphate + l-glutamate(1-) + NAD+  (cytosol)
   Genes: Nadsyn1

22. Nicotinate D-Ribonucleotide Phosphohydrolase, EC 3.1.3.-, 3.1.3.5
   h2o + nicotinate d-ribonucleotide → phosphate + nicotinate d-ribonucleoside  (cytosol)
   Genes: Nt5e or Nt5c2 or Nt5c1a or Nt5c or Nt5c1b or Nt5c3a

23. NAD kinase, EC 2.7.1.23
   atp c10h12n5o13p3 + NAD+ → H+ + NADP+ + adp c10h12n5o10p2  (cytosol)
   Genes: Nadk

24. Nicotinamide-Nucleotide Adenylyltransferase, Mitochondrial, EC 2.7.7.1, 2.7.7.18
   H+ + atp c10h12n5o13p3 + nmn c11h14n2o8p → NAD+ + diphosphate  (mitochondrion)
   Genes: Nmnat3

25. nicotinamide-nucleotide adenylyltransferase, EC 2.7.7.1, 2.7.7.18
   H+ + atp c10h12n5o13p3 + nmn c11h14n2o8p → diphosphate + NAD+  (nucleus)
   Genes: Nmnat1 or Nmnat2

26. Nicotinate-Nucleotide Adenylyltransferase, Mitochondrial, EC 2.7.7.1, 2.7.7.18
   H+ + atp c10h12n5o13p3 + nicotinate d-ribonucleotide → diphosphate + deamino-nad+  (mitochondrion)
   Genes: Nmnat3

27. nicotinate-nucleotide diphosphorylase (carboxylating), EC 2.4.2.19
   2 H+ + 5-phospho-alpha-d-ribose 1-diphosphate + quinolinic acid → diphosphate + co2 + nicotinate d-ribonucleotide  (cytosol)
   Genes: Qprt

28. ribosylnicotinamide kinase, EC 2.7.1.22
   atp c10h12n5o13p3 + n ribosylnicotinamide c11h15n2o5 → H+ + adp c10h12n5o10p2 + nmn c11h14n2o8p  (cytosol)
   Genes: LOC100751894 or Nmrk2

Subsystem: NAD METABOLISM